# Nucleotide metabolism - Faecalibacterium duncaniae A2165
KEGG pathway fpra01232
Organism: Faecalibacterium duncaniae A2165 (Prokaryotes > Bacteria > Clostridia > Faecalibacterium)
Genes are placed on KEGG's reference pathway by orthology. The organism may not use every step.
Class: Pathway map

Guanine ribonucleotide biosynthesis, IMP => GDP,GTP (module M00050, partly present)
(1) IMP => Xanthosine 5'-phosphate. IMP + NAD+ + H2O <=> Xanthosine 5'-phosphate + NADH + H+ (R01130, EC 1.1.1.205). Catalysed by IMP dehydrogenase: CG447_01570.
(2) Xanthosine 5'-phosphate => GMP. ATP + Xanthosine 5'-phosphate + Ammonia <=> AMP + Diphosphate + GMP (R01230, EC 6.3.5.2). Catalysed by GMP synthase (glutamine-hydrolysing): CG447_13935. Alternatively: ATP + Xanthosine 5'-phosphate + L-Glutamine + H2O <=> AMP + Diphosphate + GMP + L-Glutamate (R01231, EC 6.3.5.2). Catalysed by GMP synthase (glutamine-hydrolysing): CG447_13935.
(3) GMP <=> GDP. ATP + GMP <=> ADP + GDP (R00332, EC 2.7.4.8). Catalysed by guanylate kinase: CG447_01950.
(4) GDP <=> GTP. Reaction R00330. No gene is listed for this step.

Adenine ribonucleotide biosynthesis, IMP => ADP,ATP (module M00049, partly present)
(1) IMP => N6-(1,2-Dicarboxyethyl)-AMP. GTP + IMP + L-Aspartate <=> GDP + Orthophosphate + N6-(1,2-Dicarboxyethyl)-AMP (R01135, EC 6.3.4.4). Catalysed by adenylosuccinate synthase: CG447_10975.
(2) N6-(1,2-Dicarboxyethyl)-AMP => AMP. N6-(1,2-Dicarboxyethyl)-AMP <=> Fumarate + AMP (R01083, EC 4.3.2.2). Catalysed by adenylosuccinate lyase: CG447_03700.
(3) AMP <=> ADP. ATP + AMP <=> 2 ADP (R00127, EC 2.7.4.3). Catalysed by adenylate kinase: CG447_10585.
(4) ADP <=> ATP. Reaction R00331. No gene is listed for this step.

Pyrimidine deoxyribonucleotide biosynthesis, UDP => dTTP (module M00938, partly present)
(1) UDP <=> dUDP. Reaction R02018. No gene is listed for this step.
(2) dUDP <=> dUTP. Reaction R02331. No gene is listed for this step.
(3) dUTP => dUMP. dUTP + H2O <=> dUMP + Diphosphate (R02100, EC 3.6.1.23). Catalysed by dUTP diphosphatase: CG447_03510.
(4) dUMP => dTMP. 5,10-Methylenetetrahydrofolate + dUMP + NADPH + H+ <=> Tetrahydrofolate + dTMP + NADP+ (R06613, EC 2.1.1.148). Catalysed by thymidylate synthase (FAD): CG447_15020.
(5) dTMP => dTDP. ATP + dTMP <=> ADP + dTDP (R02094, EC 2.7.4.9). Catalysed by dTMP kinase: CG447_15025.
(6) dTDP <=> dTTP. Reaction R02093. No gene is listed for this step.

Guanine ribonucleotide degradation, GMP => Urate (module M00959, partly present)
(1) GMP => Guanosine. GMP + H2O <=> Guanosine + Orthophosphate (R01227, EC 3.1.3.5). Catalysed by 5'-nucleotidase / UDP-sugar diphosphatase: CG447_02090, CG447_11505.
(2) Guanosine <=> Guanine. Guanosine + Orthophosphate <=> Guanine + alpha-D-Ribose 1-phosphate (R02147, EC 2.4.2.1). Catalysed by purine-nucleoside phosphorylase: deoD (CG447_13185).
(3) Guanine => Xanthine. Reaction R01676. No gene is listed for this step.
(4) Xanthine => Urate. Reaction R02103 or R02107. No gene is listed for this step.

Further reactions
  IMP => Inosine. IMP + H2O <=> Inosine + Orthophosphate (R01126, EC 3.1.3.5). Catalysed by 5'-nucleotidase / UDP-sugar diphosphatase: CG447_02090, CG447_11505.
  AMP => Adenosine. AMP + H2O <=> Adenosine + Orthophosphate (R00183, EC 3.1.3.5). Catalysed by 5'-nucleotidase / UDP-sugar diphosphatase: CG447_02090, CG447_11505.
  Inosine <=> Hypoxanthine. Inosine + Orthophosphate <=> Hypoxanthine + alpha-D-Ribose 1-phosphate (R01863, EC 2.4.2.1). Catalysed by purine-nucleoside phosphorylase: deoD.
  UMP <=> UDP. ATP + UMP <=> ADP + UDP (R00158, EC 2.7.4.22). Catalysed by uridylate kinase: CG447_02660.
  Adenine => Hypoxanthine. Adenine + H2O <=> Hypoxanthine + Ammonia (R01244, EC 3.5.4.2). Catalysed by adenine deaminase: ade (CG447_03345).
  Hypoxanthine => IMP. IMP + Diphosphate <=> Hypoxanthine + 5-Phospho-alpha-D-ribose 1-diphosphate (R01132, EC 2.4.2.8). Catalysed by hypoxanthine phosphoribosyltransferase: hpt (CG447_14520).
  dGTP => Deoxyguanosine. dGTP + H2O <=> Deoxyguanosine + Triphosphate (R01856, EC 3.1.5.1). Catalysed by dGTPase: CG447_13885.
  dGMP => Deoxyguanosine. dGMP + H2O <=> Deoxyguanosine + Orthophosphate (R01968, EC 3.1.3.5). Catalysed by 5'-nucleotidase / UDP-sugar diphosphatase: CG447_02090, CG447_11505.
  Deoxyguanosine <=> Guanine. Deoxyguanosine + Orthophosphate <=> Guanine + 2-Deoxy-D-ribose 1-phosphate (R01969, EC 2.4.2.1). Catalysed by purine-nucleoside phosphorylase: deoD.
  Guanine => GMP. GMP + Diphosphate <=> Guanine + 5-Phospho-alpha-D-ribose 1-diphosphate (R01229, EC 2.4.2.22, 2.4.2.8). Catalysed by hypoxanthine phosphoribosyltransferase: hpt; xanthine phosphoribosyltransferase: CG447_05385.
  dGMP <=> dGDP. ATP + dGMP <=> ADP + dGDP (R02090, EC 2.7.4.8). Catalysed by guanylate kinase: CG447_01950.
  Uracil => UMP. UMP + Diphosphate <=> Uracil + 5-Phospho-alpha-D-ribose 1-diphosphate (R00966, EC 2.4.2.9). Catalysed by uracil phosphoribosyltransferase: CG447_12500.
  UMP => Uridine. UMP + H2O <=> Uridine + Orthophosphate (R00963, EC 3.1.3.5). Catalysed by 5'-nucleotidase / UDP-sugar diphosphatase: CG447_02090, CG447_11505.
  Uridine => UMP. ATP + Uridine <=> ADP + UMP (R00964, EC 2.7.1.48). Catalysed by uridine kinase: CG447_03915, CG447_10395.
  Uridine => UMP. GTP + Uridine <=> GDP + UMP (R00968, EC 2.7.1.48). Catalysed by uridine kinase: CG447_03915, CG447_10395.
  Uridine <=> Uracil. Uridine + Orthophosphate <=> Uracil + alpha-D-Ribose 1-phosphate (R01876, EC 2.4.2.2). Catalysed by pyrimidine-nucleoside phosphorylase: CG447_13220.
  CMP => Cytidine. CMP + H2O <=> Cytidine + Orthophosphate (R00511, EC 3.1.3.5). Catalysed by 5'-nucleotidase / UDP-sugar diphosphatase: CG447_02090, CG447_11505.
  Cytidine => CMP. ATP + Cytidine <=> ADP + CMP (R00513, EC 2.7.1.48). Catalysed by uridine kinase: CG447_03915, CG447_10395.
  Cytidine => CMP. GTP + Cytidine <=> GDP + CMP (R00517, EC 2.7.1.48). Catalysed by uridine kinase: CG447_03915, CG447_10395.
  Cytidine => Uridine. Cytidine + H2O <=> Uridine + Ammonia (R01878, EC 3.5.4.5). Catalysed by cytidine deaminase: CG447_13195.
  Cytidine <=> Cytosine. Cytidine + Orthophosphate <=> Cytosine + alpha-D-Ribose 1-phosphate (R02296, EC 2.4.2.2). Catalysed by pyrimidine-nucleoside phosphorylase: CG447_13220.
  dCMP => dUMP. dCMP + H2O <=> dUMP + Ammonia (R01663, EC 3.5.4.12). Catalysed by dCMP deaminase: CG447_06260.
  dUMP => dUDP. ATP + dUMP <=> ADP + dUDP (R02098, EC 2.7.4.9). Catalysed by dTMP kinase: CG447_15025.
  dUMP => Deoxyuridine. dUMP + H2O <=> Deoxyuridine + Orthophosphate (R02102, EC 3.1.3.5). Catalysed by 5'-nucleotidase / UDP-sugar diphosphatase: CG447_02090, CG447_11505.
  Deoxyuridine => dUMP. ATP + Deoxyuridine <=> ADP + dUMP (R02099, EC 2.7.1.21). Catalysed by thymidine kinase: CG447_12005.
  dCMP => Deoxycytidine. dCMP + H2O <=> Deoxycytidine + Orthophosphate (R01664, EC 3.1.3.5). Catalysed by 5'-nucleotidase / UDP-sugar diphosphatase: CG447_02090, CG447_11505.
  Deoxycytidine => Deoxyuridine. Deoxycytidine + H2O <=> Deoxyuridine + Ammonia (R02485, EC 3.5.4.5). Catalysed by cytidine deaminase: CG447_13195.
  dTMP => Thymidine. dTMP + H2O <=> Thymidine + Orthophosphate (R01569, EC 3.1.3.5). Catalysed by 5'-nucleotidase / UDP-sugar diphosphatase: CG447_02090, CG447_11505.
  Thymidine => dTMP. ATP + Thymidine <=> ADP + dTMP (R01567, EC 2.7.1.21). Catalysed by thymidine kinase: CG447_12005.
  Thymidine <=> Thymine. Thymidine + Orthophosphate <=> Thymine + 2-Deoxy-D-ribose 1-phosphate (R01570, EC 2.4.2.2). Catalysed by pyrimidine-nucleoside phosphorylase: CG447_13220.
  dTTP => dTMP. dTTP + H2O <=> dTMP + Diphosphate (R11323, EC 3.6.1.9, 3.6.1.-). Catalysed by nucleoside triphosphate diphosphatase: CG447_03905; nucleoside triphosphate pyrophosphatase: CG447_03505.
  Adenosine <=> Adenine. Adenosine + Orthophosphate <=> Adenine + alpha-D-Ribose 1-phosphate (R01561, EC 2.4.2.1). Catalysed by purine-nucleoside phosphorylase: deoD.
  Xanthine => Xanthosine 5'-phosphate. Xanthosine 5'-phosphate + Diphosphate <=> Xanthine + 5-Phospho-alpha-D-ribose 1-diphosphate (R02142, EC 2.4.2.22, 2.4.2.8). Catalysed by hypoxanthine phosphoribosyltransferase: hpt; xanthine phosphoribosyltransferase: CG447_05385.
  Xanthosine 5'-phosphate => Xanthosine. Xanthosine 5'-phosphate + H2O <=> Xanthosine + Orthophosphate (R02719, EC 3.1.3.5). Catalysed by 5'-nucleotidase / UDP-sugar diphosphatase: CG447_02090, CG447_11505.
  Xanthosine <=> Xanthine. Xanthosine + Orthophosphate <=> Xanthine + alpha-D-Ribose 1-phosphate (R02297, EC 2.4.2.1). Catalysed by purine-nucleoside phosphorylase: deoD.
  ATP => AMP. ATP + H2O <=> AMP + Diphosphate (R00087, EC 3.6.1.9). Catalysed by nucleoside triphosphate diphosphatase: CG447_03905.
  ATP => dATP. ATP + Formate <=> dATP + CO2 + H2O (R11634, EC 1.1.98.6). Catalysed by ribonucleoside-triphosphate reductase (formate): CG447_10800.
  GTP => GMP. GTP + H2O <=> GMP + Diphosphate (R00426, EC 3.6.1.9). Catalysed by nucleoside triphosphate diphosphatase: CG447_03905.
  GTP => dGTP. GTP + Formate <=> dGTP + CO2 + H2O (R11633, EC 1.1.98.6). Catalysed by ribonucleoside-triphosphate reductase (formate): CG447_10800.
  UTP => UMP. UTP + H2O <=> UMP + Diphosphate (R00662, EC 3.6.1.9, 3.6.1.-). Catalysed by nucleoside triphosphate diphosphatase: CG447_03905; nucleoside triphosphate pyrophosphatase: CG447_03505.
  UTP => dUTP. UTP + Formate <=> dUTP + CO2 + H2O (R11635, EC 1.1.98.6). Catalysed by ribonucleoside-triphosphate reductase (formate): CG447_10800.
  CTP => CMP. CTP + H2O <=> CMP + Diphosphate (R00515, EC 3.6.1.9, 3.6.1.-). Catalysed by nucleoside triphosphate diphosphatase: CG447_03905; nucleoside triphosphate pyrophosphatase: CG447_03505.
  CTP => dCTP. CTP + Formate <=> dCTP + CO2 + H2O (R11636, EC 1.1.98.6). Catalysed by ribonucleoside-triphosphate reductase (formate): CG447_10800.
  XTP => Xanthosine 5'-phosphate. XTP + H2O <=> Xanthosine 5'-phosphate + Diphosphate (R02720, EC 3.6.1.66). Catalysed by XTP/dITP diphosphohydrolase: rdgB (CG447_05175).
  dITP => 2'-Deoxyinosine 5'-phosphate. dITP + H2O <=> 2'-Deoxyinosine 5'-phosphate + Diphosphate (R03531, EC 3.6.1.66). Catalysed by XTP/dITP diphosphohydrolase: rdgB.
  2'-Deoxyinosine 5'-phosphate => Deoxyinosine. 2'-Deoxyinosine 5'-phosphate + H2O <=> Deoxyinosine + Orthophosphate (R12958, EC 3.1.3.5). Catalysed by 5'-nucleotidase / UDP-sugar diphosphatase: CG447_02090, CG447_11505.
  Deoxyinosine <=> Hypoxanthine. Deoxyinosine + Orthophosphate <=> Hypoxanthine + 2-Deoxy-D-ribose 1-phosphate (R02748, EC 2.4.2.1). Catalysed by purine-nucleoside phosphorylase: deoD.
  dAMP <=> dADP. ATP + dAMP <=> ADP + dADP (R01547, EC 2.7.4.3). Catalysed by adenylate kinase: CG447_10585.
  dAMP => Deoxyadenosine. dAMP + H2O <=> Deoxyadenosine + Orthophosphate (R02088, EC 3.1.3.5). Catalysed by 5'-nucleotidase / UDP-sugar diphosphatase: CG447_02090, CG447_11505.
  Deoxyadenosine <=> Adenine. Deoxyadenosine + Orthophosphate <=> Adenine + 2-Deoxy-D-ribose 1-phosphate (R02557, EC 2.4.2.1). Catalysed by purine-nucleoside phosphorylase: deoD.
